Pathway: Methane metabolism - Hymenobacter sp. DG25B
KEGG pathway hyd00680
Organism: Hymenobacter sp. DG25B (Prokaryotes > Bacteria > Bacteroidota > Hymenobacter)
Derived from the reference map by orthology, which does not show that the pathway is active here.
Class: Metabolism > Energy metabolism

Coenzyme M biosynthesis (module M00358, partly present)
Step 1: Phosphoenolpyruvate => (2R)-O-Phospho-3-sulfolactate. (2R)-O-Phospho-3-sulfolactate <=> Sulfite + Phosphoenolpyruvate (R07476, EC 4.4.1.19). Catalysed by phosphosulfolactate synthase: PK28_15930.
Step 2: (2R)-O-Phospho-3-sulfolactate => (2R)-3-Sulfolactate. (2R)-O-Phospho-3-sulfolactate + H2O <=> (2R)-3-Sulfolactate + Orthophosphate (R05789, EC 3.1.3.71). Catalysed by 2-phosphosulfolactate phosphatase: PK28_14000.
Step 3: (2R)-3-Sulfolactate => 3-Sulfopyruvate. (2R)-3-Sulfolactate + NAD+ <=> 3-Sulfopyruvate + NADH + H+ (R07136, EC 1.1.1.37). Catalysed by malate dehydrogenase: PK28_05915.
Step 4: 3-Sulfopyruvate => Sulfoacetaldehyde. Reaction R05774. No gene is listed for this step.
Step 5: Sulfoacetaldehyde => Coenzyme M. Reaction R09153. No gene is listed for this step.

Serine biosynthesis, glycerate-3P => serine (module M00020, partly present)
Step 1: 3-Phospho-D-glycerate => 3-Phosphonooxypyruvate. 3-Phospho-D-glycerate + NAD+ <=> 3-Phosphonooxypyruvate + NADH + H+ (R01513, EC 1.1.1.95). Catalysed by D-3-phosphoglycerate dehydrogenase / 2-oxoglutarate reductase: PK28_11255, PK28_13525.
Step 2: 3-Phosphonooxypyruvate => O-Phospho-L-serine. O-Phospho-L-serine + 2-Oxoglutarate <=> 3-Phosphonooxypyruvate + L-Glutamate (R04173, EC 2.6.1.52). Catalysed by phosphoserine aminotransferase: PK28_09090.
Step 3: O-Phospho-L-serine => L-Serine. Reaction R00582. No gene is listed for this step.

Formaldehyde assimilation, xylulose monophosphate pathway (module M00344, partly present)
Step 1: Formaldehyde => Glycerone. Reaction R01440. No gene is listed for this step.
Step 2: Glycerone => Glycerone phosphate. Reaction R01011. No gene is listed for this step.
Step 3: Glycerone phosphate <=> D-Fructose 1,6-bisphosphate. D-Fructose 1,6-bisphosphate <=> Glycerone phosphate + D-Glyceraldehyde 3-phosphate (R01068, EC 4.1.2.13). Catalysed by fructose-bisphosphate aldolase, class II: PK28_05600; fructose-bisphosphate aldolase, class I: PK28_14605.
Step 4: D-Fructose 1,6-bisphosphate => D-Fructose 6-phosphate. D-Fructose 1,6-bisphosphate + H2O <=> D-Fructose 6-phosphate + Orthophosphate (R00762, EC 3.1.3.11). Catalysed by fructose-1,6-bisphosphatase I: PK28_09020.

Further reactions
- Glycine => L-Serine. 5,10-Methylenetetrahydrofolate + Glycine + H2O <=> Tetrahydrofolate + L-Serine (R00945, EC 2.1.2.1). Catalysed by glycine hydroxymethyltransferase: glyA (PK28_01590).
- 2-Phospho-D-glycerate <=> Phosphoenolpyruvate. 2-Phospho-D-glycerate <=> Phosphoenolpyruvate + H2O (R00658, EC 4.2.1.11). Catalysed by enolase 1/2/3: eno (PK28_15470).
- Oxaloacetate => (S)-Malate. (S)-Malate + NAD+ <=> Oxaloacetate + NADH + H+ (R00342, EC 1.1.1.37). Catalysed by malate dehydrogenase: PK28_05915.
- Acetate <=> Acetyl phosphate. ATP + Acetate <=> ADP + Acetyl phosphate (R00315, EC 2.7.2.1). Catalysed by acetate kinase: PK28_06540.
- Acetyl phosphate <=> Acetyl-CoA. Acetyl-CoA + Orthophosphate <=> CoA + Acetyl phosphate (R00230, EC 2.3.1.8). Catalysed by phosphate acetyltransferase: PK28_06555.
- Acetate <=> Acetyl-CoA. ATP + Acetate + CoA <=> AMP + Diphosphate + Acetyl-CoA (R00235, EC 6.2.1.1). Catalysed by acetyl-CoA synthetase: PK28_09335.
- D-Fructose 6-phosphate => D-Fructose 1,6-bisphosphate. ATP + D-Fructose 6-phosphate <=> ADP + D-Fructose 1,6-bisphosphate (R00756, EC 2.7.1.11). Catalysed by 6-phosphofructokinase 1: PK28_11640; 6-phosphofructokinase 2: PK28_04755.
- L-Serine => 5,10-Methylenetetrahydromethanopterin. L-Serine + 5,6,7,8-Tetrahydromethanopterin <=> 5,10-Methylenetetrahydromethanopterin + Glycine + H2O (R09099, EC 2.1.2.1). Catalysed by glycine hydroxymethyltransferase: glyA.
- 2-Phospho-D-glycerate <=> 3-Phospho-D-glycerate (R01518, EC 5.4.2.12). Catalysed by 2,3-bisphosphoglycerate-independent phosphoglycerate mutase: PK28_01360.
- Pyruvate => Phosphoenolpyruvate. ATP + Pyruvate + H2O <=> AMP + Phosphoenolpyruvate + Orthophosphate (R00199, EC 2.7.9.2). Catalysed by pyruvate, water dikinase: PK28_06340.
